1006543.3 (emmamglass/PATHGENN): Glyoxylate and dicarboxylate metabolism
Organism: Staphylococcus aureus subsp. aureus T0131
7 reactions and 19 genes.
The model file names no subsystems; reactions are grouped by the subsystem or pathway that their identifiers have in BiGG, VMH, KEGG or MetaCyc, so a group may be only a fragment of its pathway.
Identifiers like sar:SAR0178 are KEGG genes, often of other species, which seem to stand in for this genome's matching genes.

- NAD + Formate → CO2 + NADH in the cytosol. Nad+ Oxidoreductase (EC 1.17.1.9, 1.2.1.2), encoded by sar:SAR0178 or sac:SACOL2301.
- Glycine + Tetrahydrofolate + NAD ⇌ NADH + CO2 + NH3 + 5-10-Methylenetetrahydrofolate in the cytosol. Aminomethyltransferase (EC 1.4.4.2, 1.8.1.4, 2.1.2.10), encoded by sam:MW1488 or sau:SA0946 or sam:MW1471 or snl:BJD96_01255 or suk:SAA6008_01506 or sac:SACOL0877 or sam:MW1487.
- 2-Phosphoglycolate + H2O → Glycolate + Phosphate in the cytosol. Phosphoglycolate Phosphatase, Glyoxysomal (EC 3.1.3.18), encoded by oni:Osc7112_3380 or sam:MW0510 or psab:PSAB_17015 or sax:USA300HOU_0566.
- NADP + Glycolate ⇌ Glyoxalate + NADPH + H+ in the cytosol. Glyoxylate Reductase (Nadp+) (EC 1.1.1.26, 1.1.1.79), encoded by bpf:BpOF4_16080.
- NAD + Glycolate ⇌ NADH + Glyoxalate + H+ in the cytosol. Glycolate dehydrogenase (NAD) (EC 1.1.1.26, 1.1.1.29, 1.1.99.14), encoded by sut:SAT0131_00960 or sam:MW2224.
- 2 H2O2 → 2 H2O + O2 in the cytosol. CAT (EC 1.11.1.21, 1.11.1.6), encoded by sau:SA1170 or rsa:RSal33209_0845.
- (R)-3-Hydroxybutanoyl-CoA ⇌ H2O + Crotonyl-CoA in the cytosol. (3R)-3-Hydroxybutanoyl-CoA hydro-lyase (EC 4.2.1.55), encoded by ggh:GHH_c22030.

Genes: sar:SAR0178, sac:SACOL2301, sam:MW1488, sau:SA0946, sam:MW1471, snl:BJD96_01255, suk:SAA6008_01506, sac:SACOL0877, sam:MW1487, oni:Osc7112_3380, sam:MW0510, psab:PSAB_17015, sax:USA300HOU_0566, bpf:BpOF4_16080, sau:SA1170, rsa:RSal33209_0845, sut:SAT0131_00960, sam:MW2224, ggh:GHH_c22030